One subsystem of E. coli iJR904 (bioasp/meneco-pp), a genome-scale metabolic model of an organism or community that the file does not name: 3 reactions.
The model file names no subsystems; reactions are grouped by the subsystem or pathway that their identifiers have in BiGG, VMH, KEGG or MetaCyc, so a group may be only a fragment of its pathway.

- Sn-Glycero-3-phosphocholine + H2O -> Choline C5H14NO + H+ + Glycerol 3-phosphate in the cytosol. Glycerophosphodiester phosphodiesterase (Glycerophosphocholine) (EC 3.1.4.2, 3.1.4.46), no gene assigned.
- Sn-Glycero-3-phosphoethanolamine + H2O -> H+ + Glycerol 3-phosphate + Ethanolamine in the cytosol. Glycerophosphodiester phosphodiesterase (Glycerophosphoethanolamine) (EC 3.1.4.2, 3.1.4.46), no gene assigned.
- Glycerophosphoserine + H2O -> H+ + ser-L + Glycerol 3-phosphate in the cytosol. Glycerophosphodiester phosphodiesterase (Glycerophosphoserine) (EC 3.1.4.46), no gene assigned.

Subsystem: Glycerophospholipid metabolism